AGORA2 Lactobacillus oris F0423: Respiration
Organism: Lactobacillus oris F0423
11 reactions and 20 genes.
Reactions are grouped by the subsystem they have in other AGORA2 strains.

reaction | equation | compartment | EC | gene rule | PMID
ATPS4: ATP synthase (four protons for one ATP) | ADP [cytoplasm] + 4 H+ [extracellular] + phosphate [cytoplasm] => ATP [cytoplasm] + H2O [cytoplasm] + 3 H+ [cytoplasm] | several | 3.6.3.14 | 944562.4.peg.1697 and 944562.4.peg.1698 and 944562.4.peg.1699 and 944562.4.peg.1700 and 944562.4.peg.1701 and 944562.4.peg.1702 and 944562.4.peg.1703 and 944562.4.peg.1704 | -
CYTBD: cytochrome oxidase bd (ubiquinol-8: 2 protons) | 2 H+ [cytoplasm] + 0.5 O2 [cytoplasm] + Ubiquinol-8 [cytoplasm] => H2O [cytoplasm] + 2 H+ [extracellular] + Ubiquinone-8 [cytoplasm] | several | 1.10.3.14 | 944562.4.1879_19.peg or 944562.4.1880_17.peg | -
FE2DH: Fe2 NAD oxidoreductase | 2 Fe2+ + H+ + NAD+ <=> 2 Fe3+ + NADH | cytoplasm | - | g.28499.CDS.1201 or g.28499.CDS.1026 | -
FLVRx: flavin reductase (NAD) | H+ + NADH + Riboflavin => NAD+ + Reduced riboflavin | cytoplasm | 1.5.1.36, 1.5.1.41 | g.28499.CDS.1658 or g.28499.CDS.1372 | -
HYD1: hydrogenase (ubiquinone-8: 2 protons) | Hydrogen [cytoplasm] + 2 H+ [cytoplasm] + Ubiquinone-8 [cytoplasm] => 2 H+ [extracellular] + Ubiquinol-8 [cytoplasm] | several | 1.12.99.6 | unknown genes and g.28499.CDS.1068 and unknown genes | -
NADH5: NADH dehydrogenase (ubiquinone-8 ) | H+ + NADH + Ubiquinone-8 => NAD+ + Ubiquinol-8 | cytoplasm | 1.6.5.3 | g.28499.CDS.1613 | -
NADH9: NADH dehydrogenase (demethylmenaquinone-8 & 0 protons) | 2-Demethylmenaquinone 8 + H+ + NADH => 2-Demethylmenaquinol 8 + NAD+ | cytoplasm | 1.6.5.3 | g.28499.CDS.1613 | -
NO3R1: Nitrate reductase (Ubiquinol-8) | 2 H+ [cytoplasm] + Nitrate [cytoplasm] + Ubiquinol-8 [cytoplasm] => H2O [cytoplasm] + 2 H+ [extracellular] + Nitrite [cytoplasm] + Ubiquinone-8 [cytoplasm] | several | 1.7.99.4 | 944562.4.989_3.peg or 944562.4.990_4.peg or 944562.4.991_2.peg or 944562.4.992_1.peg | -
CYTBD2: cytochrome oxidase bd (menaquinol-8: 2 protons) | 2 H+ [cytoplasm] + Menaquinol 8 [cytoplasm] + 0.5 O2 [cytoplasm] => H2O [cytoplasm] + 2 H+ [extracellular] + Menaquinone 8 [cytoplasm] | several | 1.10.3.12 | 944562.4.1879_19.peg or 944562.4.1880_17.peg | -
NADH10: NADH dehydrogenase (menaquinone-8 & 0 protons) | H+ + Menaquinone 8 + NADH => Menaquinol 8 + NAD+ | cytoplasm | 1.6.5.3 | g.28499.CDS.1613 | -
NO3R2: Nitrate reductase (Menaquinol-8) | 2 H+ [cytoplasm] + Menaquinol 8 [cytoplasm] + Nitrate [cytoplasm] => H2O [cytoplasm] + 2 H+ [extracellular] + Menaquinone 8 [cytoplasm] + Nitrite [cytoplasm] | several | 1.7.99.4 | 944562.4.989_3.peg or 944562.4.990_4.peg or 944562.4.991_2.peg or 944562.4.992_1.peg | -